Homologous recombination - Promicromonospora sp. MS192
KEGG pathway proz03440
Organism: Promicromonospora sp. MS192 (Prokaryotes > Bacteria > Actinomycetota > Promicromonospora)
The steps and any description are KEGG's general ones. This genome's genes are matched to them by orthology.
Only part of this genome's gene assignments is listed here.
Class: Genetic Information Processing > Replication and repair

Homologous recombination (HR) is essential for the accurate repair of DNA double-strand breaks (DSBs), potentially lethal lesions. HR takes place in the late S-G2 phase of the cell cycle and involves the generation of a single-stranded region of DNA, followed by strand invasion, formation of a Holliday junction, DNA synthesis using the intact strand as a template, branch migration and resolution. It is investigated that RecA/Rad51 family proteins play a central role. The breast cancer susceptibility protein Brca2 and the RecQ helicase BLM (Bloom syndrome mutated) are tumor suppressors that maintain genome integrity, at least in part, through HR.

Genes
ruvC (ACO229_05215): crossover junction endodeoxyribonuclease RuvC [K01159; EC 3.1.21.10]
dnaB (ACO229_21285): replicative DNA helicase [K02314; EC 5.6.2.3]
dnaG (ACO229_01980): DNA primase [K02316; EC 2.7.7.101]
polA (ACO229_05775): DNA polymerase I [K02335; EC 2.7.7.7]
dnaE (ACO229_12240): DNA polymerase III subunit alpha [K02337; EC 2.7.7.7]
dnaN (ACO229_21895): DNA polymerase III subunit beta [K02338; EC 2.7.7.7]
recA (ACO229_12850): recombination protein RecA [K03553]
recD (ACO229_07080): exodeoxyribonuclease V alpha subunit [K03581; EC 3.1.11.5]
recC (ACO229_07070): exodeoxyribonuclease V gamma subunit [K03583; EC 3.1.11.5]
recO (ACO229_01835): DNA repair protein RecO (recombination protein O) [K03584]
recN (ACO229_11685): DNA repair protein RecN (Recombination protein N) [K03631]
